# NAD Salvage (SMP0405371)

Organism: Bacteroides sp. D20
Category: Metabolite Pathway / Metabolic
Propagated by homology from SMP0000850

## Description
NAD molecules have a relatively short half-life. NAD can be degraded by enzymes, and the degraded NAD molecule can be recouped by NAD salvage cycles. NAD salvage cycles can be used for recycling degraded NAD products such as nicotinamide and nicotinamide D-ribonucleotide. NAD salvage cycles can also be used for absorption of exogenous NAD+. NAD reacts spontaneously with water resulting in the release of hydrogen ion, AMP and beta-nicotinamide D-ribonucleotide. This enzyme can either interact spontaneously with water resulting in the release of D-ribofuranose 5-phosphate, hydrogen ion and Nacinamide. On the other hand beta-nicotinamide D-ribonucleotide can also react with water through NMN amidohydrolase resulting in ammonium, and Nicotinate beta-D-ribonucleotide. Also it can interact with water spontaneously resulting in the release of phosphate resulting in a Nicotinamide riboside. Niacinamide interacts with water through a nicotinamidase resulting in a release of ammonium and nicotinic acid. Nicotinic acid interacts with water and phosphoribosyl pyrophosphate through an ATP driven nicotinate phosphoribosyltransferase resulting in the release of ADP, pyrophosphate and phosphate and nicotinate beta-D-ribonucleotide. Nicotinamide riboside interacts with an ATP driven NadR DNA-binding transcriptional repressor and NMN adenylyltransferase (Escherichia coli) resulting in a ADP, hydrogen ion and beta-nicotinamide D-ribonucleotide. The latter interacts with ATP and hydrogen ions through NadR DNA-binding transcriptional repressor and NMN adenylyltransferase resulting in pyrophosphate and NAD. Nicotinate beta-D-ribonucleotide is adenylated through the interaction with ATP and a hydrogen ion through a nicotinate-mononucleotide adenylyltransferase resulting in pyrophosphate and Nicotinic acid adenine dinucleotide. Nicotinic acid adenine dinucleotide interacts with L-glutamine and water through an ATP driven NAD synthease, NH3-dependent resulting in AMP, pyrophosphate, hydrogen ion, L-glutamic acid and NAD.